AGORA2 Enterococcus casseliflavus EC30: Urea cycle
Organism: Enterococcus casseliflavus EC30
4 reactions and 4 genes.

1. N-acetylglutamate synthase, EC 2.3.1.1
   Acetyl-CoA + L-glutamate -> N-acetyl-L-glutamate(2-) + CoA + H+  (cytosol)
   Genes: EGAG_RS07570

2. N-acetyl-g-glutamyl-phosphate reductase, EC 1.2.1.38
   2-acetamido-5-oxopentanoate + NADP+ + phosphate <-> N-acetyl-L-gamma-glutamyl phosphate(3-) + H+ + NADPH  (cytosol)
   Genes: EGAG_RS07565

3. L-Glutamate 5-Semialdehyde Dehydratase (Spontaneous)
   L-Glutamate 5-semialdehyde -> 1-Pyrroline-5-carboxylate + H2O + H+  (cytosol)

4. ornithine carbamoyltransferase, EC 2.1.3.3
   Carbamoyl phosphate + Ornithine <-> L-citrulline + H+ + phosphate  (cytosol)
   Genes: EGAG_RS15560 or EGAG_RS12715